One subsystem of blankName (saracardoso/Metabolic_Models), a genome-scale metabolic model of Homo sapiens: 122 reactions and 98 genes.

reaction | equation | compartment | EC | gene rule | PMID
MAR06992 | benzo[a]pyrene + H+ + NADPH + O2 -> benzo[a]pyrene-9,10-oxide + H2O + NADP+ | cytosol | 1.14.14.1 | CYP3A43 or CYP3A5 or CYP2C18 or CYP1B1 or CYP2C9 or CYP2C8 or CYP1A1 or CYP3A4 or CYP3A7 or CYP2C19 or CYP3A7-CYP3A51P | - Closed in the default model.
MAR06997 | benzo[a]pyrene-9,10-oxide -> 9-hydroxybenzo[a]pyrene | cytosol | - | - | - Closed in the default model.
MAR07000 | 9-hydroxybenzo[a]pyrene + H+ + NADPH + O2 -> 9-hydroxybenzo[a]pyrene-4,5-oxide + H2O + NADP+ | cytosol | 1.14.14.1 | CYP3A43 or CYP3A5 or CYP2C18 or CYP1B1 or CYP2C9 or CYP2C8 or CYP1A1 or CYP3A4 or CYP3A7 or CYP2C19 or CYP3A7-CYP3A51P | - Closed in the default model.
MAR06993 | benzo[a]pyrene + H+ + NADPH + O2 -> benzo[a]pyrene-7,8-oxide + H2O + NADP+ | cytosol | 1.14.14.1 | CYP3A43 or CYP3A5 or CYP2C18 or CYP1B1 or CYP2C9 or CYP2C8 or CYP1A1 or CYP3A4 or CYP3A7 or CYP2C19 or CYP3A7-CYP3A51P | - Closed in the default model.
MAR06996 | benzo[a]pyrene-7,8-oxide + H2O -> benzo[a]pyrene-7,8-diol | cytosol | 3.3.2.9 | EPHX1 | - Closed in the default model.
MAR06998 | benzo[a]pyrene-7,8-diol + GSH + H+ -> 7,8-dihydro-7-hydroxy-8-S-glutathionyl-benzo[a]pyrene + H2O | cytosol | 2.5.1.18 | MGST1 or GSTO2 or GSTP1 or MGST2 or GSTT2 or GSTM1 or GSTM5 or GSTM3 or MGST3 or GSTO1 or GSTM4 or GSTA4 or GSTA3 or GSTA5 or GSTK1 or GSTM2 or GSTA1 or GSTA2 | - Closed in the default model.
MAR06999 | benzo[a]pyrene-7,8-diol + H+ + NADPH + O2 -> benzo[a]pyrene-7,8-dihydrodiol-9,10-oxide + H2O + NADP+ | cytosol | 1.14.14.1 | CYP3A43 or CYP3A5 or CYP2C18 or CYP1B1 or CYP2C9 or CYP2C8 or CYP1A1 or CYP3A4 or CYP3A7 or CYP2C19 or CYP3A7-CYP3A51P | - Closed in the default model.
MAR06994 | benzo[a]pyrene + H+ + NADPH + O2 -> benzo[a]pyrene-4,5-oxide + H2O + NADP+ | cytosol | 1.14.14.1 | CYP3A43 or CYP3A5 or CYP2C18 or CYP1B1 or CYP2C9 or CYP2C8 or CYP1A1 or CYP3A4 or CYP3A7 or CYP2C19 or CYP3A7-CYP3A51P | - Closed in the default model.
MAR06995 | 4,5-dihydro-4-hydroxy-5-S-glutathionyl-benzo[a]pyrene -> benzo[a]pyrene-4,5-oxide + GSH + H+ | cytosol | 2.5.1.18 | MGST1 or GSTO2 or GSTP1 or MGST2 or GSTT2 or GSTM1 or GSTM5 or GSTM3 or MGST3 or GSTO1 or GSTM4 or GSTA4 or GSTA3 or GSTA5 or GSTK1 or GSTM2 or GSTA1 or GSTA2 | - Closed in the default model.
MAR07003 | (1R,2S)-naphthalene 1,2-oxide + GSH -> (1R)-hydroxy-(2R)-glutathionyl-1,2-dihydronaphthalene + H+ | cytosol | 2.5.1.18 | MGST1 or GSTO2 or GSTP1 or MGST2 or GSTT2 or GSTM1 or GSTM5 or GSTM3 or MGST3 or GSTO1 or GSTM4 or GSTA4 or GSTA3 or GSTA5 or GSTK1 or GSTM2 or GSTA1 or GSTA2 | - Closed in the default model.
MAR07013 | (1S,2R)-naphthalene 1,2-oxide + GSH -> (1S)-hydroxy-(2S)-glutathionyl-1,2-dihydronaphthalene + H+ | cytosol | 2.5.1.18 | MGST1 or GSTO2 or GSTP1 or MGST2 or GSTT2 or GSTM1 or GSTM5 or GSTM3 or MGST3 or GSTO1 or GSTM4 or GSTA4 or GSTA3 or GSTA5 or GSTK1 or GSTM2 or GSTA1 or GSTA2 | - Closed in the default model.
MAR07022 | aflatoxin B1-exo-8,9-epoxide + GSH + H+ -> aflatoxin B1-exo-8,9-epoxide-GSH | cytosol | 2.5.1.18 | MGST1 or GSTO2 or GSTP1 or MGST2 or GSTT2 or GSTM1 or GSTM5 or GSTM3 or MGST3 or GSTO1 or GSTM4 or GSTA4 or GSTA3 or GSTA5 or GSTK1 or GSTM2 or GSTA1 or GSTA2 | - Closed in the default model.
MAR07029 | GSH + trichloroethene -> hydrochloride + S-(1,2-dichlorovinyl)glutathione | cytosol | 2.5.1.18 | MGST1 or GSTO2 or GSTP1 or MGST2 or GSTT2 or GSTM1 or GSTM5 or GSTM3 or MGST3 or GSTO1 or GSTM4 or GSTA4 or GSTA3 or GSTA5 or GSTK1 or GSTM2 or GSTA1 or GSTA2 | - Closed in the default model.
MAR07041 | bromobenzene-3,4-oxide + GSH + H+ -> 3,4-dihydro-3-hydroxy-4-S-glutathionyl bromobenzene | cytosol | 2.5.1.18 | MGST1 or GSTO2 or GSTP1 or MGST2 or GSTT2 or GSTM1 or GSTM5 or GSTM3 or MGST3 or GSTO1 or GSTM4 or GSTA4 or GSTA3 or GSTA5 or GSTK1 or GSTM2 or GSTA1 or GSTA2 | - Closed in the default model.
MAR07050 | bromobenzene-2,3-oxide + GSH + H+ -> 2,3-dihydro-2-S-glutathionyl-3-hydroxy bromobenzene | cytosol | 2.5.1.18 | MGST1 or GSTO2 or GSTP1 or MGST2 or GSTT2 or GSTM1 or GSTM5 or GSTM3 or MGST3 or GSTO1 or GSTM4 or GSTA4 or GSTA3 or GSTA5 or GSTK1 or GSTM2 or GSTA1 or GSTA2 | - Closed in the default model.
MAR07079 | 1-nitronaphthalene-5,6-oxide + GSH + H+ -> 1-nitro-5-hydroxy-6-glutathionyl-5,6-dihydronaphthalene | cytosol | 2.5.1.18 | MGST1 or GSTO2 or GSTP1 or MGST2 or GSTT2 or GSTM1 or GSTM5 or GSTM3 or MGST3 or GSTO1 or GSTM4 or GSTA4 or GSTA3 or GSTA5 or GSTK1 or GSTM2 or GSTA1 or GSTA2 | - Closed in the default model.
MAR07080 | 1-nitronaphthalene-5,6-oxide + GSH + H+ -> 1-nitro-5-glutathionyl-6-hydroxy-5,6-dihydronaphthalene | cytosol | 2.5.1.18 | MGST1 or GSTO2 or GSTP1 or MGST2 or GSTT2 or GSTM1 or GSTM5 or GSTM3 or MGST3 or GSTO1 or GSTM4 or GSTA4 or GSTA3 or GSTA5 or GSTK1 or GSTM2 or GSTA1 or GSTA2 | - Closed in the default model.
MAR07083 | 1-nitronaphthalene-7,8-oxide + GSH + H+ -> 1-nitro-7-hydroxy-8-glutathionyl-7,8-dihydronaphthalene | cytosol | 2.5.1.18 | MGST1 or GSTO2 or GSTP1 or MGST2 or GSTT2 or GSTM1 or GSTM5 or GSTM3 or MGST3 or GSTO1 or GSTM4 or GSTA4 or GSTA3 or GSTA5 or GSTK1 or GSTM2 or GSTA1 or GSTA2 | - Closed in the default model.
MAR07084 | 1-nitronaphthalene-7,8-oxide + GSH + H+ -> 1-nitro-7-glutathionyl-8-hydroxy-7,8-dihydronaphthalene | cytosol | 2.5.1.18 | MGST1 or GSTO2 or GSTP1 or MGST2 or GSTT2 or GSTM1 or GSTM5 or GSTM3 or MGST3 or GSTO1 or GSTM4 or GSTA4 or GSTA3 or GSTA5 or GSTK1 or GSTM2 or GSTA1 or GSTA2 | - Closed in the default model.
MAR07089 | 2,2-dichloroacetaldehyde + GSH + H+ -> S-(2,2-dichloro-1-hydroxy)ethyl glutathione | cytosol | 2.5.1.18 | MGST1 or GSTO2 or GSTP1 or MGST2 or GSTT2 or GSTM1 or GSTM5 or GSTM3 or MGST3 or GSTO1 or GSTM4 or GSTA4 or GSTA3 or GSTA5 or GSTK1 or GSTM2 or GSTA1 or GSTA2 | - Closed in the default model.
MAR07100 | 2-bromoacetaldehyde + GSH -> 2 H+ + hydrobromic acid + S-(formylmethyl)glutathione | cytosol | 2.5.1.18 | MGST1 or GSTO2 or GSTP1 or MGST2 or GSTT2 or GSTM1 or GSTM5 or GSTM3 or MGST3 or GSTO1 or GSTM4 or GSTA4 or GSTA3 or GSTA5 or GSTK1 or GSTM2 or GSTA1 or GSTA2 | - Closed in the default model.
MAR07106 | 3 H+ + S-(formylmethyl)glutathione -> S-(2-hydroxyethyl)glutathione | cytosol | - | - | - Closed in the default model.
MAR07103 | 1,2-dibromoethane + GSH -> glutathione episulfonium ion + 2 H+ + 2 hydrobromic acid | cytosol | - | MGST1 or GSTO2 or GSTP1 or MGST2 or GSTT2 or GSTT2B or GSTM1 or GSTM5 or GSTM3 or MGST3 or GSTO1 or GSTM4 or GSTA4 or GSTA3 or GSTA5 or GSTK1 or GSTM2 or GSTA1 or GSTA2 | - Closed in the default model.
MAR07104 | glutathione episulfonium ion + H2O -> S-(2-hydroxyethyl)glutathione | cytosol | - | - | - Closed in the default model.
MAR07001 | H+ + NADPH + naphthalene + O2 -> (1R,2S)-naphthalene 1,2-oxide + H2O + NADP+ | cytosol | 1.14.14.1 | CYP3A43 or CYP3A5 or CYP2C18 or CYP1B1 or CYP2C9 or CYP2C8 or CYP1A1 or CYP3A4 or CYP3A7 or CYP2C19 or CYP3A7-CYP3A51P | - Closed in the default model.
MAR07004 | (1R,2S)-naphthalene 1,2-oxide + H2O -> 1,2-dihydronaphthalene-1,2-diol | cytosol | 3.3.2.9 | EPHX1 | - Closed in the default model.
MAR07005 | 1,2-dihydronaphthalene-1,2-diol + NADP+ -> H+ + NADPH + naphthalene-1,2-diol | cytosol | 1.3.1.20 | DHDH or AKR1C2 or AKR1C1 or AKR1C3 or AKR1C4 | - Closed in the default model.
MAR07006 | naphthalene-1,2-diol -> 1,2-naphthoquinone + 2 H+ | cytosol | - | - | - Closed in the default model.
MAR07007 | 1,2-dihydronaphthalene-1,2-diol + H+ + NADPH + O2 -> 1,2-dihydroxy-3,4-epoxy-1,2,3,4-tetrahydronaphthalene + H2O + NADP+ | cytosol | - | - | - Closed in the default model.
MAR07008 | (1R,2S)-naphthalene 1,2-oxide -> 1-naphthol | cytosol | - | - | - Closed in the default model.
MAR07009 | 1-naphthol + H+ + NADPH + O2 -> 1,4-dihydroxynaphthalene + H2O + NADP+ | cytosol | - | - | - Closed in the default model.
MAR07010 | 1,4-dihydroxynaphthalene -> 1,4-naphthoquinone + 2 H+ | cytosol | - | - | - Closed in the default model.
MAR07011 | (1R,2S)-naphthalene 1,2-oxide -> 2-naphthol | cytosol | - | - | - Closed in the default model.
MAR07012 | 2-naphthol + H+ + NADPH + O2 -> H2O + NADP+ + naphthalene-1,2-diol | cytosol | - | - | - Closed in the default model.
MAR07002 | H+ + NADPH + naphthalene + O2 -> (1S,2R)-naphthalene 1,2-oxide + H2O + NADP+ | cytosol | 1.14.14.1 | CYP3A43 or CYP3A5 or CYP2C18 or CYP1B1 or CYP2C9 or CYP2C8 or CYP1A1 or CYP3A4 or CYP3A7 or CYP2C19 or CYP3A7-CYP3A51P | - Closed in the default model.
MAR07014 | (1S,2R)-naphthalene 1,2-oxide + H2O -> 1,2-dihydronaphthalene-1,2-diol | cytosol | 3.3.2.9 | EPHX1 | - Closed in the default model.
MAR07015 | (1S,2R)-naphthalene 1,2-oxide -> 1-naphthol | cytosol | - | - | - Closed in the default model.
MAR07016 | (1S,2R)-naphthalene 1,2-oxide -> 2-naphthol | cytosol | - | - | - Closed in the default model.
MAR07017 | aflatoxin B1 + H+ + NADPH + O2 -> aflatoxin Q1 + H2O + NADP+ | cytosol | 1.14.14.1 | CYP3A43 or CYP3A5 or CYP2C18 or CYP1B1 or CYP2C9 or CYP2C8 or CYP1A1 or CYP3A4 or CYP3A7 or CYP2C19 | - Closed in the default model.
MAR07018 | aflatoxin B1 + H+ + NADPH + O2 -> aflatoxin M1 + H2O + NADP+ | cytosol | 1.14.14.1 | CYP1A2 | - Closed in the default model.
MAR07019 | aflatoxin M1 + H+ + NADPH + O2 -> aflatoxin M1-8,9-epoxide + H2O + NADP+ | cytosol | 1.14.14.1 | CYP3A43 or CYP3A5 or CYP2C18 or CYP1B1 or CYP2C9 or CYP2C8 or CYP1A1 or CYP3A4 or CYP3A7 or CYP2C19 | - Closed in the default model.
MAR07020 | aflatoxin B1 + H+ + NADPH + O2 -> aflatoxin B1-endo-8,9-epoxide + H2O + NADP+ | cytosol | 1.14.14.1 | CYP1A2 | - Closed in the default model.
MAR07021 | aflatoxin B1 + H+ + NADPH + O2 -> aflatoxin B1-exo-8,9-epoxide + H2O + NADP+ | cytosol | 1.14.14.1 | CYP3A43 or CYP3A5 or CYP2C18 or CYP1B1 or CYP2C9 or CYP2C8 or CYP1A1 or CYP3A4 or CYP3A7 or CYP2C19 or CYP3A7-CYP3A51P | - Closed in the default model.
MAR07023 | aflatoxin B1-exo-8,9-epoxide + H2O -> aflatoxin B1 diol | cytosol | 3.3.2.9 | EPHX1 | - Closed in the default model.
MAR07024 | aflatoxin B1 diol -> aflatoxin B1 dialdehyde + H+ | cytosol | - | - | - Closed in the default model.
MAR07025 | aflatoxin B1 dialdehyde + 2 H+ -> 1,2,3,4-tetrahydro-alpha,7-dihydroxy-beta-(hydroxymethyl)-9-methoxy-3,4-dioxocyclopenta[c][1]benzopyran-6-propanal | cytosol | 1.1.1.11 | AKR7A2 or AKR7A3 | - Closed in the default model.
MAR07026 | 1,2,3,4-tetrahydro-alpha,7-dihydroxy-beta-(hydroxymethyl)-9-methoxy-3,4-dioxocyclopenta[c][1]benzopyran-6-propanal + 3 H+ -> 6-[2,3-dihydroxy-1-(hydroxymethyl)propyl]-1,2-dihydro-7-hydroxy-9-methoxy-cyclopenta[c][1]benzopyran-3,4-dione | cytosol | 1.1.1.11 | AKR7A2 or AKR7A3 | - Closed in the default model.
MAR07027 | aflatoxin B1 dialdehyde + 2 H+ -> alpha-(1,2-dihydroxyethyl)-1,2,3,4-tetrahydro-7-hydroxy-9-methoxy-3,4-dioxocyclopenta[c][1]benzopyran-6-acetaldehyde | cytosol | 1.1.1.11 | AKR7A2 or AKR7A3 | - Closed in the default model.
MAR07028 | alpha-(1,2-dihydroxyethyl)-1,2,3,4-tetrahydro-7-hydroxy-9-methoxy-3,4-dioxocyclopenta[c][1]benzopyran-6-acetaldehyde + 3 H+ -> 6-[2,3-dihydroxy-1-(hydroxymethyl)propyl]-1,2-dihydro-7-hydroxy-9-methoxy-cyclopenta[c][1]benzopyran-3,4-dione | cytosol | 1.1.1.11 | AKR7A2 or AKR7A3 | - Closed in the default model.
MAR07030 | H+ + NADPH + O2 + trichloroethene -> H2O + NADP+ + TAG epoxide | cytosol | 1.14.14.1 | CYP3A43 or CYP3A5 or CYP2C18 or CYP1B1 or CYP2C9 or CYP2C8 or CYP1A1 or CYP3A4 or CYP3A7 or CYP2C19 or CYP3A7-CYP3A51P | - Closed in the default model.
MAR07031 | TAG epoxide -> dichloroacetyl chloride | cytosol | - | - | - Closed in the default model.
MAR07032 | dichloroacetyl chloride + 2 NADPH + O2 -> chloride + dichloroacetate + H2O + 2 NADP+ | cytosol | - | - | - Closed in the default model.
MAR07033 | H+ + NADPH + O2 + trichloroethene -> chloral + H2O + NADP+ | cytosol | 1.14.14.1 | CYP3A43 or CYP3A5 or CYP2C18 or CYP1B1 or CYP2C9 or CYP2C8 or CYP1A1 or CYP3A4 or CYP3A7 or CYP2C19 or CYP3A7-CYP3A51P | - Closed in the default model.
MAR07034 | chloral + H2O -> chloral hydrate | cytosol | - | - | - Closed in the default model.
MAR07035 | chloral hydrate + NAD+ -> 2 H+ + NADH + trichloroacetate | cytosol | 1.2.1.5 | ALDH3B1 or ALDH3A1 or ALDH3B2 or ALDH1A3 | - Closed in the default model.
MAR07037 | NADPH + trichloroacetate -> chloride + dichloroacetate + NADP+ | cytosol | - | - | - Closed in the default model.
MAR07038 | chloral hydrate + H+ + NADH -> H2O + NAD+ + trichloroethanol | cytosol | 1.1.1.1 | ADHFE1 or ADH6 or ADH1A or ADH7 or ADH1B or ADH5 or ADH4 or ADH1C | - Closed in the default model.
MAR07036 | H+ + 2 NADPH + 2 O2 + trichloroethanol -> 3 H2O + 2 NADP+ + trichloroacetate | cytosol | 1.14.14.1 | CYP3A43 or CYP3A5 or CYP2C18 or CYP1B1 or CYP2C9 or CYP2C8 or CYP1A1 or CYP3A4 or CYP3A7 or CYP2C19 or CYP3A7-CYP3A51P | - Closed in the default model.
MAR07039 | trichloroethanol + UDP-glucuronate -> H+ + trichloroethanol glucuronide + UDP | cytosol | 2.4.1.17 | UGT2B10 or UGT2A3 or UGT2B28 or UGT3A1 or UGT2B4 or UGT1A6 or UGT3A2 or UGT2B7 or UGT2A1 or UGT2B15 or UGT2B17 or UGT2B11 or UGT1A5 or UGT1A9 or UGT1A1 or UGT1A8 or UGT1A10 or UGT1A3 or UGT1A7 or UGT1A4 | - Closed in the default model.
MAR07040 | bromobenzene + H+ + NADPH + O2 -> bromobenzene-3,4-oxide + H2O + NADP+ | cytosol | 1.14.14.1 | CYP3A43 or CYP3A5 or CYP2C18 or CYP1B1 or CYP2C9 or CYP2C8 or CYP1A1 or CYP3A4 or CYP3A7 or CYP2C19 or CYP3A7-CYP3A51P | - Closed in the default model.
MAR07042 | bromobenzene-3,4-oxide + H2O -> bromobenzene-3,4-dihydrodiol | cytosol | 3.3.2.9 | EPHX1 | - Closed in the default model.
MAR07047 | bromobenzene-3,4-dihydrodiol -> 4-bromocatechol + 2 H+ | cytosol | - | - | - Closed in the default model.
MAR07046 | 4-bromocatechol -> 4-bromo-3,5-cyclohexadiene-1,2-dione + 2 H+ | cytosol | - | - | - Closed in the default model.
MAR07043 | bromobenzene-3,4-oxide -> 4-bromophenol | cytosol | - | - | - Closed in the default model.
MAR07044 | 4-bromophenol + H+ + NADPH + O2 -> 4-bromophenol-2,3-epoxide + H2O + NADP+ | cytosol | 1.14.14.1 | CYP2E1 | - Closed in the default model.
MAR07045 | 4-bromophenol-2,3-epoxide -> 4-bromocatechol | cytosol | - | - | - Closed in the default model.
MAR07048 | bromobenzene + H+ + NADPH + O2 -> bromobenzene-2,3-oxide + H2O + NADP+ | cytosol | 1.14.14.1 | CYP3A43 or CYP3A5 or CYP2C18 or CYP1B1 or CYP2C9 or CYP2C8 or CYP1A1 or CYP3A4 or CYP3A7 or CYP2C19 or CYP3A7-CYP3A51P | - Closed in the default model.
MAR07049 | 2-bromophenol -> bromobenzene-2,3-oxide | cytosol | - | - | - Closed in the default model.
MAR07052 | 7,12-dimethylbenz[a]anthracene + H+ + NADPH + O2 -> 1a,11b-dihydro-4,9-dimethylbenz[a]anthra[3,4-b]oxirene + H2O + NADP+ | cytosol | 1.14.14.1 | CYP1B1 | - Closed in the default model.
MAR07055 | 1a,11b-dihydro-4,9-dimethylbenz[a]anthra[3,4-b]oxirene + H2O -> trans-3,4-dihydro-3,4-dihydroxy-7,12-dimethylbenz[a]anthracene | cytosol | 3.3.2.9 | EPHX1 | - Closed in the default model.
MAR07056 | H+ + NADPH + O2 + trans-3,4-dihydro-3,4-dihydroxy-7,12-dimethylbenz[a]anthracene -> (1aalpha,2beta,3alpha,11calpha)-1a,2,3,11c-tetrahydro-6,11-dimethylbenzo[6,7]phenanthro[3,4-b]oxirene-2,3-diol + H2O + NADP+ | cytosol | 1.14.14.1 | CYP3A43 or CYP3A5 or CYP2C18 or CYP1B1 or CYP2C9 or CYP2C8 or CYP1A1 or CYP3A4 or CYP3A7 or CYP2C19 or CYP3A7-CYP3A51P | - Closed in the default model.
MAR07053 | 7,12-dimethylbenz[a]anthracene + H+ + NADPH + O2 -> 7-hydroxymethyl-12-methylbenz[a]anthracene + H2O + NADP+ | cytosol | 1.14.14.1 | CYP3A43 or CYP3A5 or CYP2C18 or CYP1B1 or CYP2C9 or CYP2C8 or CYP1A1 or CYP3A4 or CYP3A7 or CYP2C19 | - Closed in the default model.
MAR07057 | 7-hydroxymethyl-12-methylbenz[a]anthracene + PAPS -> 7-hydroxymethyl-12-methylbenz[a]anthracene sulfate + PAP | cytosol | 2.8.2.14 | SULT2A1 | - Closed in the default model.
MAR07054 | 7,12-dimethylbenz[a]anthracene + H+ + NADPH + O2 -> 7,12-dimethylbenz[a]anthracene 5,6-oxide + H2O + NADP+ | cytosol | 1.14.14.1 | CYP3A43 or CYP3A5 or CYP2C18 or CYP1B1 or CYP2C9 or CYP2C8 or CYP1A1 or CYP3A4 or CYP3A7 or CYP2C19 or CYP3A7-CYP3A51P | - Closed in the default model.
MAR07058 | 7,12-dimethylbenz[a]anthracene 5,6-oxide + H2O -> trans-5,6-dihydro-5,6-dihydroxy-7,12-dimethylbenz[a]anthracene | cytosol | 3.3.2.9 | EPHX1 | - Closed in the default model.
MAR07059 | 4-(n-nitrosomethylamino)-1-(3-pyridyl)-1-butanone + H+ + NADPH -> 4-(methylnitrosamino)-1-(3-pyridyl)-1-butanol + NADP+ | cytosol | 1.1.1.146, 1.1.1.184, 1.3.1.20 | DHDH or HSD11B1 or AKR1C2 or CBR1 or CBR3 or AKR1C1 or AKR1C3 or AKR1C4 | - Closed in the default model.
MAR07063 | 4-(methylnitrosamino)-1-(3-pyridyl)-1-butanol + H+ + NADPH + O2 -> 1-(methylnitrosoamino)-4-(3-pyridinyl)-1,4-butanediol + H2O + NADP+ | cytosol | - | CYP2A13 | - Closed in the default model.
MAR07073 | 1-(methylnitrosoamino)-4-(3-pyridinyl)-1,4-butanediol -> 5-(3-pyridyl)-2-hydroxytetrahydrofuran + N-nitrosomethanamine | cytosol | - | - | - Closed in the default model.
MAR07074 | 5-(3-pyridyl)-2-hydroxytetrahydrofuran + NADPH + O2 -> gamma-hydroxy-3-pyridinebutanoate + H2O + NADP+ | cytosol | - | - | - Closed in the default model.
MAR07064 | 4-(methylnitrosamino)-1-(3-pyridyl)-1-butanol + H+ + NADPH + O2 -> alpha-[3-[(hydroxymethyl)nitrosoamino]propyl]-3-pyridinemethanol + H2O + NADP+ | cytosol | - | CYP2A13 | - Closed in the default model.
MAR07077 | alpha-[3-[(hydroxymethyl)nitrosoamino]propyl]-3-pyridinemethanol -> alpha-[3-(nitrosoamino)propyl]-3-pyridinemethanol + formaldehyde | cytosol | - | - | - Closed in the default model.
MAR07075 | alpha-[3-(nitrosoamino)propyl]-3-pyridinemethanol -> 1-(3-pyridinyl)-1,4-butanediol + nitrogen | cytosol | - | - | - Closed in the default model.
MAR07076 | 1-(3-pyridinyl)-1,4-butanediol + NADPH + O2 -> gamma-hydroxy-3-pyridinebutanoate + 2 H+ + H2O + NADP+ | cytosol | - | - | - Closed in the default model.
MAR07065 | 4-(methylnitrosamino)-1-(3-pyridyl)-1-butanol + UDP-glucuronate -> 4-(methylnitrosamino)-1-(3-pyridyl)-1-butanol glucuronide + UDP | cytosol | 2.4.1.17 | UGT2B10 or UGT2A3 or UGT2B28 or UGT3A1 or UGT2B4 or UGT1A6 or UGT3A2 or UGT2B7 or UGT2A1 or UGT2B15 or UGT2B17 or UGT2B11 or UGT1A5 or UGT1A9 or UGT1A1 or UGT1A8 or UGT1A10 or UGT1A3 or UGT1A7 or UGT1A4 | - Closed in the default model.
MAR07066 | 4-(methylnitrosamino)-1-(3-pyridyl)-1-butanol + UDP-glucuronate -> NNAL-N-glucuronide + UDP | cytosol | 2.4.1.17 | UGT2B10 or UGT2A3 or UGT2B28 or UGT3A1 or UGT2B4 or UGT1A6 or UGT3A2 or UGT2B7 or UGT2A1 or UGT2B15 or UGT2B17 or UGT2B11 or UGT1A5 or UGT1A9 or UGT1A1 or UGT1A8 or UGT1A10 or UGT1A3 or UGT1A7 or UGT1A4 | - Closed in the default model.
MAR07067 | 4-(methylnitrosamino)-1-(3-pyridyl)-1-butanol + H+ + NADPH + O2 -> 4-(methylnitrosamino)-1-(3-pyridyl-N-oxide)-1-butanol + H2O + NADP+ | cytosol | - | - | - Closed in the default model.
MAR07060 | 4-(n-nitrosomethylamino)-1-(3-pyridyl)-1-butanone + H+ + NADPH + O2 -> 4-[(hydroxymethyl)nitrosoamino]-1-(3-pyridinyl)-1-butanone + H2O + NADP+ | cytosol | 1.14.14.1 | CYP3A43 or CYP3A5 or CYP2C18 or CYP1B1 or CYP2C9 or CYP2C8 or CYP1A1 or CYP3A4 or CYP3A7 or CYP2C19 or CYP3A7-CYP3A51P | - Closed in the default model.
MAR07068 | 4-[(hydroxymethyl)nitrosoamino]-1-(3-pyridinyl)-1-butanone -> 4-(nitrosoamino)-1-(3-pyridinyl)-1-butanone + formaldehyde | cytosol | - | - | - Closed in the default model.
MAR07069 | 4-(nitrosoamino)-1-(3-pyridinyl)-1-butanone -> 4-hydroxy-1-(3-pyridinyl)-1-butanone + nitrogen | cytosol | - | - | - Closed in the default model.
MAR07070 | 4-hydroxy-1-(3-pyridinyl)-1-butanone + NADPH + O2 -> 3-succinoylpyridine + H+ + H2O + NADP+ | cytosol | - | - | - Closed in the default model.
MAR07061 | 4-(n-nitrosomethylamino)-1-(3-pyridyl)-1-butanone + H+ + NADPH + O2 -> 4-hydroxy-4-(methylnitrosoamino)-1-(3-pyridinyl)-1-butanone + H2O + NADP+ | cytosol | 1.14.14.1 | CYP2D6 or CYP2E1 or CYP2A13 or CYP2A7 or CYP2A6 | - Closed in the default model.
MAR07071 | 4-hydroxy-4-(methylnitrosoamino)-1-(3-pyridinyl)-1-butanone -> 4-oxo-1-(3-pyridyl)-1-butanone + N-nitrosomethanamine | cytosol | - | - | - Closed in the default model.
MAR07072 | 4-oxo-1-(3-pyridyl)-1-butanone + H+ + NADPH + O2 -> 3-succinoylpyridine + H2O + NADP+ | cytosol | - | - | - Closed in the default model.
MAR07062 | 4-(n-nitrosomethylamino)-1-(3-pyridyl)-1-butanone + H+ + NADPH + O2 -> 4-(methylnitrosamino)-1-(1-oxido-3-pyridinyl)-1-butanone + H2O + NADP+ | cytosol | - | - | -
MAR07078 | 1-nitronaphthalene + 2 H+ + NADPH + O2 -> 1-nitronaphthalene-5,6-oxide + H2O + NADP+ | cytosol | 1.14.14.1 | CYP3A43 or CYP3A5 or CYP2C18 or CYP1B1 or CYP2C9 or CYP2C8 or CYP1A1 or CYP3A4 or CYP3A7 or CYP2C19 or CYP3A7-CYP3A51P | - Closed in the default model.
MAR07081 | 1-nitronaphthalene-5,6-oxide + H2O -> 1-nitro-5,6-dihydroxy-dihydronaphthalene | cytosol | 3.3.2.9 | EPHX1 | - Closed in the default model.
MAR07082 | 1-nitronaphthalene + 2 H+ + NADPH + O2 -> 1-nitronaphthalene-7,8-oxide + H2O + NADP+ | cytosol | 1.14.14.1 | CYP3A43 or CYP3A5 or CYP2C18 or CYP1B1 or CYP2C9 or CYP2C8 or CYP1A1 or CYP3A4 or CYP3A7 or CYP2C19 or CYP3A7-CYP3A51P | - Closed in the default model.
MAR07085 | 1-nitronaphthalene + 3 H+ -> 1-nitrosonaphthalene + H2O | cytosol | - | - | - Closed in the default model.
MAR07086 | 1-nitrosonaphthalene + 2 H+ -> N-hydroxy-1-aminonaphthalene | cytosol | - | - | - Closed in the default model.
MAR07087 | 2 H+ + N-hydroxy-1-aminonaphthalene -> 1-naphthylamine + H2O | cytosol | - | - | - Closed in the default model.
MAR07088 | 1,1-dichloroethylene + H+ + NADPH + O2 -> 2,2-dichloroacetaldehyde + H2O + NADP+ | cytosol | 1.14.14.1 | CYP3A43 or CYP3A5 or CYP2C18 or CYP1B1 or CYP2C9 or CYP2C8 or CYP1A1 or CYP3A4 or CYP3A7 or CYP2C19 or CYP3A7-CYP3A51P | - Closed in the default model.
MAR07090 | 2,2-dichloroacetaldehyde + H2O -> 2,2-dichloro-1,1-ethanediol | cytosol | - | - | - Closed in the default model.
MAR07099 | 1,2-dibromoethane + NADPH + O2 -> 2-bromoacetaldehyde + H2O + hydrobromic acid + NADP+ | cytosol | 1.14.14.1 | CYP2E1 | - Closed in the default model.
MAR07688 | PAPS + PNP -> 4-nitrophenyl-sulfate + H+ + PAP | cytosol | 2.8.2.1 | SULT1A1 or SULT1A2 or SULT1A4 or SULT1A3 | - Closed in the default model.
MAR08032 | debrisoquin + H+ + NADPH + O2 -> 4-hydroxy-debrisoquine + H2O + NADP+ | cytosol | 1.14.13.- | CYP2C9 or CYP2C19 | -
MAR08034 | H+ + NADPH + O2 + PNP -> 4-nitrocatechol + H2O + NADP+ | cytosol | 1.14.13.- | CYP2E1 | - Closed in the default model.
MAR08036 | H+ + lauric acid + NADPH + O2 -> 12-hydroxydodecanoic acid + H2O + NADP+ | cytosol | 1.14.15.3 | CYP4A22 or CYP4A11 | - Closed in the default model.
MAR08037 | H+ + myristic acid + NADPH + O2 -> 14-hydroxytetradecanoic acid + H2O + NADP+ | cytosol | 1.14.15.3 | CYP4A22 or CYP4A11 | - Closed in the default model.
MAR08038 | H+ + NADPH + O2 + palmitate -> 16-hydroxyhexadecanoic acid + H2O + NADP+ | cytosol | 1.14.15.3 | CYP4A22 or CYP4A11 | -
MAR08040 | coumarin + H+ + NADPH + O2 -> H2O + NADP+ + umbelliferone | cytosol | 1.14.14.1 | CYP2A13 or CYP2A7 or CYP2A6 | - Closed in the default model.
MAR08043 | antipyrine + H+ + NADPH + 0.5 O2 -> edaravone + methanol + NADP+ | cytosol | 1.14.14.1 | CYP2C18 | -
MAR08046 | H+ + NADPH + O2 + omeprazole -> 5-hydroxy-omeprazole + H2O + NADP+ | cytosol | 1.14.13.- | CYP2C19 | -
MAR08049 | H+ + NADPH + O2 + paclitaxel -> 6-hydroxypaclitaxel + H2O + NADP+ | cytosol | 1.14.14.1 | CYP2C8 | - Closed in the default model.
MAR08052 | H+ + NADPH + O2 + tolbutamide -> 4-hydroxy-tolbutamide + H2O + NADP+ | cytosol | 1.14.13.- | CYP2C9 | - Closed in the default model.
MAR08055 | H+ + NADPH + nifedipine + O2 -> H2O + hydroxy-nifedipine + NADP+ | cytosol | 1.14.13.32 | CYP3A4 | - Closed in the default model.
MAR08059 | ebastine + H+ + NADPH + O2 -> H2O + hydroxylated-ebastine + NADP+ | endoplasmic reticulum | 1.14.14.1 | CYP4F12 | - Closed in the default model.
MAR08596 | H+ + limonene + NADPH + O2 -> (-)-trans-carveol + H2O + NADP+ | cytosol | 1.14.13.80 | CYP2C9 or CYP2C19 | -
MAR08598 | H+ + limonene + NADPH + O2 -> H2O + NADP+ + perillyl alcohol | cytosol | - | CYP2C9 or CYP2C19 | - Closed in the default model.
MAR08601 | (+)-alpha-pinene + H+ + NADPH + O2 -> alpha-pinene-oxide + H2O + NADP+ | cytosol | - | CYP2C9 or CYP2C19 | - Closed in the default model.
MAR09569 | 4-nitrophenyl-phosphate + H2O -> Pi + PNP | extracellular | 3.1.3.1, 3.1.3.2, 3.1.3.41 | ALDH3B1 or ACP3 or ACP5 or ACP2 or ACP4 or ACP1 or PXYLP1 or ALPL or ACP6 or ALPP or ALPG or ALPI or ALDH1A3 | 11797369, 1730777, 388794 Closed in the default model.
Boundary reactions, extracellular, both ways: lovastatin-hydroxyacid form.
Boundary reactions, extracellular, closed by default: pitavastatin-M13.

Subsystem: Xenobiotics metabolism